Peptidoglycan biosynthesis - Yersinia enterocolitica subsp. enterocolitica 8081 (serotype 0:8)
KEGG pathway yen00550
Organism: Yersinia enterocolitica subsp. enterocolitica 8081 (serotype 0:8) (Prokaryotes > Bacteria > Enterobacteria > Yersinia)
The steps and any description are KEGG's general ones. This genome's genes are matched to them by orthology.
Class: Metabolism > Glycan biosynthesis and metabolism

Peptidoglycan is a macromolecule made of long aminosugar strands cross-linked by short peptides. It forms the cell wall in bacteria surrounding the cytoplasmic membrane. The glycan strands are typically comprised of repeating N-acetylglucosamine (GlcNAc) and N-acetylmuramic acid (MurNAc) disaccharides. Each MurNAc is linked to a peptide of three to five amino acid residues. Disaccharide subunits are first assembled on the cytoplasmic side of the bacterial membrane on a polyisoprenoid anchor (lipid I and II). Polymerization of disaccharide subunits by transglycosylases and cross-linking of glycan strands by transpeptidases occur on the other side of the membrane. Bacterial cell wall biosynthesis inhibitors form a major class of antibiotics.

## Reactions
- UDP-N-acetyl-alpha-D-glucosamine => UDP-N-acetyl-3-(1-carboxyvinyl)-D-glucosamine. Phosphoenolpyruvate + UDP-N-acetyl-alpha-D-glucosamine <=> UDP-N-acetyl-3-(1-carboxyvinyl)-D-glucosamine + Orthophosphate (R00660, EC 2.5.1.7). Catalysed by UDP-N-acetylglucosamine 1-carboxyvinyltransferase: murA (YE3746).
- UDP-N-acetyl-3-(1-carboxyvinyl)-D-glucosamine => UDP-N-acetylmuramate. UDP-N-acetylmuramate + NAD+ <=> UDP-N-acetyl-3-(1-carboxyvinyl)-D-glucosamine + NADH + H+ (R03191, EC 1.3.1.98). Catalysed by UDP-N-acetylmuramate dehydrogenase: murB (YE0274).
- UDP-N-acetylmuramate => UDP-N-acetylmuramoyl-L-alanine. ATP + UDP-N-acetylmuramate + L-Alanine <=> ADP + Orthophosphate + UDP-N-acetylmuramoyl-L-alanine (R03193, EC 6.3.2.8). Catalysed by UDP-N-acetylmuramate--alanine ligase: murC (YE0673).
- UDP-N-acetylmuramoyl-L-alanine => UDP-N-acetylmuramoyl-L-alanyl-D-glutamate. ATP + UDP-N-acetylmuramoyl-L-alanine + D-Glutamate <=> ADP + Orthophosphate + UDP-N-acetylmuramoyl-L-alanyl-D-glutamate (R02783, EC 6.3.2.9). Catalysed by UDP-N-acetylmuramoylalanine--D-glutamate ligase: murD (YE0670).
- UDP-N-acetylmuramoyl-L-alanyl-gamma-D-glutamyl-L-lysine + D-Alanyl-D-alanine => UDPMurNAc(oyl-L-Ala-D-gamma-Glu-L-Lys-D-Ala-D-Ala). ATP + UDP-N-acetylmuramoyl-L-alanyl-gamma-D-glutamyl-L-lysine + D-Alanyl-D-alanine <=> ADP + Orthophosphate + UDPMurNAc(oyl-L-Ala-D-gamma-Glu-L-Lys-D-Ala-D-Ala) (R04573, EC 6.3.2.10). Catalysed by UDP-N-acetylmuramoyl-tripeptide--D-alanyl-D-alanine ligase: murF (YE0668).
- UDPMurNAc(oyl-L-Ala-D-gamma-Glu-L-Lys-D-Ala-D-Ala) + di-trans,poly-cis-Undecaprenyl phosphate => MurAc(oyl-L-Ala-D-gamma-Glu-L-Lys-D-Ala-D-Ala)-diphospho-undecaprenol. UDPMurNAc(oyl-L-Ala-D-gamma-Glu-L-Lys-D-Ala-D-Ala) + di-trans,poly-cis-Undecaprenyl phosphate <=> UMP + MurAc(oyl-L-Ala-D-gamma-Glu-L-Lys-D-Ala-D-Ala)-diphospho-undecaprenol (R05629, EC 2.7.8.13). Catalysed by phospho-N-acetylmuramoyl-pentapeptide-transferase: mraY (YE0669).
- MurAc(oyl-L-Ala-D-gamma-Glu-L-Lys-D-Ala-D-Ala)-diphospho-undecaprenol => Undecaprenyl-diphospho-N-acetylmuramoyl-(N-acetylglucosamine)-L-alanyl-gamma-D-glutamyl-L-lysyl-D-alanyl-D-alanine. MurAc(oyl-L-Ala-D-gamma-Glu-L-Lys-D-Ala-D-Ala)-diphospho-undecaprenol + UDP-N-acetyl-alpha-D-glucosamine <=> Undecaprenyl-diphospho-N-acetylmuramoyl-(N-acetylglucosamine)-L-alanyl-gamma-D-glutamyl-L-lysyl-D-alanyl-D-alanine + UDP (R05662, EC 2.4.1.227). Catalysed by UDP-N-acetylglucosamine--N-acetylmuramyl-(pentapeptide) pyrophosphoryl-undecaprenol N-acetylglucosamine transferase: murG (YE0672).
- UDP-N-acetylmuramoyl-L-alanyl-D-glutamate => UDP-N-acetylmuramoyl-L-alanyl-gamma-D-glutamyl-meso-2,6-diaminopimelate. ATP + UDP-N-acetylmuramoyl-L-alanyl-D-glutamate + meso-2,6-Diaminoheptanedioate <=> ADP + Orthophosphate + UDP-N-acetylmuramoyl-L-alanyl-gamma-D-glutamyl-meso-2,6-diaminopimelate (R02788, EC 6.3.2.13). Catalysed by UDP-N-acetylmuramoyl-L-alanyl-D-glutamate--2,6-diaminopimelate ligase: murE (YE0667).
- UDP-N-acetylmuramoyl-L-alanyl-gamma-D-glutamyl-meso-2,6-diaminopimelate + D-Alanyl-D-alanine => UDP-N-acetylmuramoyl-L-alanyl-D-glutamyl-6-carboxy-L-lysyl-D-alanyl-D-alanine. ATP + UDP-N-acetylmuramoyl-L-alanyl-gamma-D-glutamyl-meso-2,6-diaminopimelate + D-Alanyl-D-alanine <=> ADP + Orthophosphate + UDP-N-acetylmuramoyl-L-alanyl-D-glutamyl-6-carboxy-L-lysyl-D-alanyl-D-alanine (R04617, EC 6.3.2.10). Catalysed by UDP-N-acetylmuramoyl-tripeptide--D-alanyl-D-alanine ligase: murF.
- UDP-N-acetylmuramoyl-L-alanyl-D-glutamyl-6-carboxy-L-lysyl-D-alanyl-D-alanine + di-trans,poly-cis-Undecaprenyl phosphate => Undecaprenyl-diphospho-N-acetylmuramoyl-L-alanyl-D-glutamyl-meso-2,6-diaminopimeloyl-D-alanyl-D-alanine. UDP-N-acetylmuramoyl-L-alanyl-D-glutamyl-6-carboxy-L-lysyl-D-alanyl-D-alanine + di-trans,poly-cis-Undecaprenyl phosphate <=> UMP + Undecaprenyl-diphospho-N-acetylmuramoyl-L-alanyl-D-glutamyl-meso-2,6-diaminopimeloyl-D-alanyl-D-alanine (R05630, EC 2.7.8.13). Catalysed by phospho-N-acetylmuramoyl-pentapeptide-transferase: mraY.
- Undecaprenyl-diphospho-N-acetylmuramoyl-L-alanyl-D-glutamyl-meso-2,6-diaminopimeloyl-D-alanyl-D-alanine => Undecaprenyl-diphospho-N-acetylmuramoyl-(N-acetylglucosamine)-L-alanyl-D-glutamyl-meso-2,6-diaminopimeloyl-D-alanyl-D-alanine. Undecaprenyl-diphospho-N-acetylmuramoyl-L-alanyl-D-glutamyl-meso-2,6-diaminopimeloyl-D-alanyl-D-alanine + UDP-N-acetyl-alpha-D-glucosamine <=> Undecaprenyl-diphospho-N-acetylmuramoyl-(N-acetylglucosamine)-L-alanyl-D-glutamyl-meso-2,6-diaminopimeloyl-D-alanyl-D-alanine + UDP (R05032, EC 2.4.1.227). Catalysed by UDP-N-acetylglucosamine--N-acetylmuramyl-(pentapeptide) pyrophosphoryl-undecaprenol N-acetylglucosamine transferase: murG.
- UDP-N-acetyl-3-(1-carboxyvinyl)-D-glucosamine => UDP-N-acetylmuramate. UDP-N-acetylmuramate + NADP+ <=> UDP-N-acetyl-3-(1-carboxyvinyl)-D-glucosamine + NADPH + H+ (R03192, EC 1.3.1.98). Catalysed by UDP-N-acetylmuramate dehydrogenase: murB.
- D-Alanine <=> D-Alanyl-D-alanine. ATP + 2 D-Alanine <=> ADP + Orthophosphate + D-Alanyl-D-alanine (R01150, EC 6.3.2.4). Catalysed by D-alanine-D-alanine ligase: ddlB (YE0674), ddlA (YE3211).
- trans,trans-Farnesyl diphosphate => di-trans,poly-cis-Undecaprenyl diphosphate. trans,trans-Farnesyl diphosphate + 8 Isopentenyl diphosphate <=> di-trans,poly-cis-Undecaprenyl diphosphate + 8 Diphosphate (R06447, EC 2.5.1.31). Catalysed by undecaprenyl diphosphate synthase: uppS (YE3279).
- di-trans,poly-cis-Undecaprenyl diphosphate => di-trans,poly-cis-Undecaprenyl phosphate. di-trans,poly-cis-Undecaprenyl diphosphate + H2O <=> di-trans,poly-cis-Undecaprenyl phosphate + Orthophosphate (R05627, EC 3.6.1.27). Catalysed by undecaprenyl-diphosphatase: bacA (YE3678); undecaprenyl-diphosphatase: YE1476.

## Other genes on the map
- mtgA (YE3731): monofunctional biosynthetic peptidoglycan transglycosylase [K03814; EC 2.4.99.28]
- mrcA (YE3979): penicillin-binding protein [K05366; EC 2.4.99.28, 3.4.16.4]
- mrcB (YE0729): penicillin-binding protein 1B [K05365; EC 2.4.99.28, 3.4.16.4]
- pbpC (YE1067): penicillin-binding protein [K05367; EC 2.4.99.28]
- ftsW (YE0671): cell division protein FtsW [K03588; EC 2.4.99.28]
- rodA (YE3003): rod shape-determining protein [K05837; EC 2.4.99.28]
- pbpA (YE3002): penicillin-binding protein 2 [K05515; EC 3.4.16.4]
- ftsI (YE0666): penicillin-binding protein 3 [K03587; EC 3.4.16.4]
- ftsI2 (YE1767): peptidoglycan synthetase [K03587; EC 3.4.16.4]
- dacC (YE1471): D-alanyl-D-alanine carboxypeptidase [K07258; EC 3.4.16.4]
- dacA (YE3005): putative penicillin-binding protein 5 [K07258; EC 3.4.16.4]
- dacB (YE0424): penicillin-binding protein 4 precursor [K07259; EC 3.4.16.4, 3.4.21.-]

## Compounds on the reference map, across all species
UDP-N-acetyl-alpha-D-glucosamine; D-Alanine; trans,trans-Farnesyl diphosphate; UDP-N-acetylmuramoyl-L-alanyl-D-glutamate; D-Alanyl-D-alanine; UDP-N-acetylmuramate; UDP-N-acetylmuramoyl-L-alanine; di-trans,poly-cis-Undecaprenyl diphosphate; UDP-N-acetyl-3-(1-carboxyvinyl)-D-glucosamine; UDPMurNAc(oyl-L-Ala-D-gamma-Glu-L-Lys-D-Ala-D-Ala); MurAc(oyl-L-Ala-D-gamma-Glu-L-Lys-D-Ala-D-Ala)-diphospho-undecaprenol; UDP-N-acetylmuramoyl-L-alanyl-gamma-D-glutamyl-meso-2,6-diaminopimelate; UDP-N-acetylmuramoyl-L-alanyl-D-glutamyl-6-carboxy-L-lysyl-D-alanyl-D-alanine; UDP-N-acetylmuramoyl-L-alanyl-gamma-D-glutamyl-L-lysine; Undecaprenyl-diphospho-N-acetylmuramoyl-(N-acetylglucosamine)-L-alanyl-gamma-D-glutamyl-L-lysyl-D-alanyl-D-alanine; Undecaprenyl-diphospho-N-acetylmuramoyl-(N-acetylglucosamine)-L-alanyl-D-isoglutaminyl-L-lysyl-D-alanyl-D-alanine; Undecaprenyl-diphospho-N-acetylmuramoyl-(N-acetylglucosamine)-L-alanyl-D-isoglutaminyl-L-lysyl-(glycyl)5-D-alanyl-D-alanine; Crosslinked peptidoglycan; Undecaprenyl-diphospho-N-acetylmuramoyl-L-alanyl-D-glutamyl-meso-2,6-diaminopimeloyl-D-alanyl-D-alanine; Undecaprenyl-diphospho-N-acetylmuramoyl-(N-acetylglucosamine)-L-alanyl-D-glutamyl-meso-2,6-diaminopimeloyl-D-alanyl-D-alanine; Undecaprenyl-diphospho-N-acetylmuramoyl-(N-acetylglucosamine)-L-alanyl-D-isoglutaminyl-L-lysyl-(glycyl)-D-alanyl-D-alanine; Undecaprenyl-diphospho-N-acetylmuramoyl-(N-acetylglucosamine)-L-alanyl-D-isoglutaminyl-L-lysyl-(glycyl)3-D-alanyl-D-alanine; Undecaprenyl-diphospho-N-acetylmuramoyl-(N-acetylglucosamine)-L-alanyl-gamma-D-glutamyl-L-lysyl-(L-alanyl-L-alanyl)-D-alanyl-D-alanine; Undecaprenyl-diphospho-N-acetylmuramoyl-(N-acetylglucosamine)-L-alanyl-gamma-D-glutamyl-L-lysyl-(L-alanyl)-D-alanyl-D-alanine; di-trans,poly-cis-Undecaprenyl phosphate; di-trans,poly-cis-Undecaprenol; UDP-N-acetyl-alpha-D-muramoyl-L-alanyl-L-glutamate

## Related pathways
- D-Amino acid metabolism; Amino sugar and nucleotide sugar metabolism; Terpenoid backbone biosynthesis
